One subsystem of EMBL GEMs Eggerthia catenaformis OT 569 DSM 20559, a genome-scale metabolic model of Eggerthia catenaformis OT 569 DSM 20559: 23 reactions and 7 genes.
The model file names no subsystems; reactions are grouped by the subsystem or pathway that their identifiers have in BiGG, VMH, KEGG or MetaCyc, so a group may be only a fragment of its pathway.

reaction | equation | compartment | EC | gene rule | PMID
Acetaldehyde reversible transport | Acetaldehyde [extracellular space] <-> Acetaldehyde [cytosol] | several | - | none (spontaneous) | -
Benzoate transport (diffusion) | Benzoate [extracellular space] <-> Benzoate [cytosol] | several | - | none (spontaneous) | -
Choline transport via proton symport | Choline [extracellular space] + H+ [extracellular space] <-> Choline [cytosol] + H+ [cytosol] | several | - | HMPREF9943_RS01855 | -
CO2 transporter via diffusion | CO2 [extracellular space] <-> CO2 [cytosol] | several | - | none (spontaneous) | -
M-diaminopimelic acid ABC transport | ATP [cytosol] + H2O [cytosol] + Meso-2,6-Diaminoheptanedioate [extracellular space] -> Meso-2,6-Diaminoheptanedioate [cytosol] + ADP [cytosol] + H+ [cytosol] + Phosphate [cytosol] | several | - | - | -
D lactate transport via proton symport | H+ [extracellular space] + D-Lactate [extracellular space] <-> H+ [cytosol] + D-Lactate [cytosol] | several | - | HMPREF9943_RS05385 | -
Deoxyribose transport via ABC system | ATP [cytosol] + H2O [cytosol] + Deoxyribose [extracellular space] -> ADP [cytosol] + H+ [cytosol] + Phosphate [cytosol] + Deoxyribose [cytosol] | several | - | - | -
Guanosine transport in via proton symport | Guanosine [extracellular space] + H+ [extracellular space] -> Guanosine [cytosol] + H+ [cytosol] | several | - | - | -
Guanine reversible transport via proton symport | Guanine [extracellular space] + H+ [extracellular space] -> Guanine [cytosol] + H+ [cytosol] | several | - | HMPREF9943_RS02530 | -
H2O transport via diffusion | H2O [extracellular space] <-> H2O [cytosol] | several | - | HMPREF9943_RS06260 (can also be spontaneous) | -
H2St | Hydrogen sulfide [extracellular space] <-> Hydrogen sulfide [cytosol] | several | - | none (spontaneous) | -
Hypoxanthine reversible transport via proton symport | H+ [extracellular space] + Hypoxanthine [extracellular space] -> H+ [cytosol] + Hypoxanthine [cytosol] | several | - | HMPREF9943_RS02530 | -
Potassium reversible transport  via proton symport | H+ [extracellular space] + Potassium [extracellular space] -> H+ [cytosol] + Potassium [cytosol] | several | - | HMPREF9943_RS02525 or (HMPREF9943_RS02520 and HMPREF9943_RS02525) | -
Nicotinic acid transport | Nicotinate [extracellular space] -> Nicotinate [cytosol] | several | - | - | -
Sodium proton antiporter (H:NA is 1.5) | 2 Sodium [cytosol] + 3 H+ [extracellular space] -> 3 H+ [cytosol] + 2 Sodium [extracellular space] | several | - | - | -
Ammonia reversible transport | Ammonium [extracellular space] <-> Ammonium [cytosol] | several | - | none (spontaneous) | -
NMN permease | NMN [extracellular space] -> NMN [cytosol] | several | - | - | -
NMN transport via NMN glycohydrolase | H2O [cytosol] + NMN [extracellular space] -> H+ [cytosol] + Nicotinamide [cytosol] + Alpha-D-Ribose 5-phosphate [cytosol] | several | 3.2.2.14 | - | -
O2 transport  diffusion | O2 [extracellular space] <-> O2 [cytosol] | several | - | none (spontaneous) | -
Pantothenate reversible transport via proton symport | H+ [extracellular space] + (R)-Pantothenate [extracellular space] <-> H+ [cytosol] + (R)-Pantothenate [cytosol] | several | - | - | -
Putrescine/ornithine antiporter | Ornithine [cytosol] + Putrescine [extracellular space] <-> Putrescine [cytosol] + Ornithine [extracellular space] | several | - | HMPREF9943_RS08135 | -
Xanthine reversible transport | Xanthine [extracellular space] <-> Xanthine [cytosol] | several | - | - | -
Xanthosine transport in via proton symport | H+ [extracellular space] + Xanthosine [extracellular space] <-> H+ [cytosol] + Xanthosine [cytosol] | several | - | - | -

Genes: HMPREF9943_RS01855, HMPREF9943_RS05385, HMPREF9943_RS02530, HMPREF9943_RS06260, HMPREF9943_RS02525, HMPREF9943_RS02520, HMPREF9943_RS08135

Subsystem: Transport, extracellular